One subsystem of HepG2_ecModel_batch_MEM (SysBioChalmers/EnzymeConstrained_humanModels), a genome-scale metabolic model of an organism or community that the file does not name: 8 reactions.
The model file names no subsystems; reactions are grouped by the subsystem or pathway that their identifiers have in BiGG, VMH, KEGG or MetaCyc, so a group may be only a fragment of its pathway.

1. HMR_0612
   CDP-diacylglycerol-LD-PI pool [lysosome] -> CDP-diacylglycerol-LD-PI pool [endoplasmic reticulum]

2. HMR 3597
   cholesterol-ester pool [lysosome] -> cholesterol-ester pool [endoplasmic reticulum]

3. HMR_5251
   PC-LD pool [lysosome] -> PC-LD pool [endoplasmic reticulum]

4. HMR_5252
   PE-LD pool [lysosome] -> PE-LD pool [endoplasmic reticulum]

5. HMR 7198
   L-serine [lysosome] -> L-serine [endoplasmic reticulum]

6. (reversible)
   L-serine [endoplasmic reticulum] -> L-serine [lysosome]

7. HMR_7284
   L-asparagine [lysosome] -> L-asparagine [endoplasmic reticulum]

8. (reversible)
   L-asparagine [endoplasmic reticulum] -> L-asparagine [lysosome]

Subsystem: Transport, lysosome to ER